Cardiolipin Biosynthesis CL(i-13:0/i-16:0/18:0/i-20:0) (SMP0443191)

Organism: Homo sapiens
Category: Metabolite Pathway / Metabolic

Summary:
Cardiolipin (CL) is an important component of the inner mitochondrial membrane where it constitutes about 20% of the total lipid composition. It is essential for the optimal function of numerous enzymes that are involved in mitochondrial energy metabolism (Wikipedia). Cardiolipin biosynthesis occurs mainly in the mitochondria, but there also exists an alternative synthesis route for CDP-diacylglycerol that takes place in the endoplasmic reticulum. This second route may supplement this pathway. All membrane-localized enzymes are coloured dark green in the image. First, dihydroxyacetone phosphate (or glycerone phosphate) from glycolysis is used by the cytosolic enzyme glycerol-3-phosphate dehydrogenase [NAD(+)] to synthesize sn-glycerol 3-phosphate. Second, the mitochondrial outer membrane enzyme glycerol-3-phosphate acyltransferase esterifies an acyl-group to the sn-1 position of sn-glycerol 3-phosphate to form 1-acyl-sn-glycerol 3-phosphate (lysophosphatidic acid or LPA). Third, the enzyme 1-acyl-sn-glycerol-3-phosphate acyltransferase converts LPA into phosphatidic acid (PA or 1,2-diacyl-sn-glycerol 3-phosphate) by esterifying an acyl-group to the sn-2 position of the glycerol backbone. PA is then transferred to the inner mitochondrial membrane to continue cardiolipin synthesis. Fourth, magnesium-dependent phosphatidate cytidylyltransferase catalyzes the conversion of PA into CDP-diacylglycerol. Fifth, CDP-diacylglycerol--glycerol-3-phosphate 3-phosphatidyltransferase synthesizes phosphatidylglycerophosphate (PGP). Sixth, phosphatidylglycerophosphatase and protein-tyrosine phosphatase dephosphorylates PGP to form phosphatidylglycerol (PG). Last, cardiolipin synthase catalyzes the synthesis of cardiolipin by transferring a phosphatidyl group from a second CDP-diacylglycerol to PG. It requires a divalent metal cation cofactor.

References:
PMID 16678169, PMID 21173190, PMID 22409430, PMID 16460752, PMID 24549054, PMID 7772607, PMID 14702039, PMID 17974005